One subsystem of OptFlux repository model iMB745, a genome-scale metabolic model of Methanosarcina acetivorans C2A: 1 reaction and 1 gene.
The model file names no subsystems; reactions are grouped by the subsystem or pathway that their identifiers have in BiGG, VMH, KEGG or MetaCyc, so a group may be only a fragment of its pathway.

1. PRASCS
   5aizc + asp-L + atp ⇌ 25aics + adp + h + pi  (cytoplasm)
   Genes: purC

Subsystem: Purine synthesis